Model Exported from COBRA Toolbox (emilpaulitz/PCM): MetaCyc:1,4-dihydroxy-2-naphthoate biosynthesis II (plants)
Organism: an organism or community that the file does not name
10 reactions and 3 genes.

1. 4-(2-carboxyphenyl)-4-oxobutanoyl-CoA dehydratase (cyclizing), EC 4.1.3.36
   2-Succinylbenzoyl-CoA + 0.447505 prot_standard -> H2O, water + 1,4-Dihydroxy-2-naphthoyl-CoA  (chloroplast)
   Note: Evidence and GPR from Uniprot or BRENDA

2. 1,4-dihydroxy-2-naphthoyl-CoA hydrolase, EC 3.1.2.28
   H2O, water + 1,4-Dihydroxy-2-naphthoyl-CoA + 0.447505 prot_standard -> 4 H+, proton + 1,4-Dihydroxy-2-naphthoate + CoA  (chloroplast)

3. chorismate hydroxymutase, EC 5.4.4.2
   2 H+, proton + Chorismate + 2.85024 prot_Q9M9V6 -> Isochorismate  (chloroplast)
   Genes: At1g18870

4. chorismate hydroxymutase (reversible), EC 5.4.4.2
   Isochorismate + 9.62747 prot_Q9M9V6 -> 2 H+, proton + Chorismate  (chloroplast)
   Genes: At1g18870

5. chorismate hydroxymutase, EC 5.4.4.2
   2 H+, proton + Chorismate + 2.85887 prot_Q9S7H8 -> Isochorismate  (chloroplast)
   Genes: At1g74710

6. chorismate hydroxymutase (reversible), EC 5.4.4.2
   Isochorismate + 9.65664 prot_Q9S7H8 -> 2 H+, proton + Chorismate  (chloroplast)
   Genes: At1g74710

7. 1,4-dihydroxy-2-naphthoyl-CoA hydrolase (reversible), EC 3.1.2.28
   4 H+, proton + 1,4-Dihydroxy-2-naphthoate + CoA + 0.447505 prot_standard -> H2O, water + 1,4-Dihydroxy-2-naphthoyl-CoA  (chloroplast)

8. 2-succinyl-5-enolpyruvyl-6-hydroxy-3-cyclohexene-1-carboxylate synthase, EC 2.2.1.9
   alpha-Ketoglutarate, 2-Oxoglutarate + 2 H+, proton + Isochorismate + 1056.57 prot_Q15KI9 -> 2-Succinyl-5-enolpyruvyl-6-hydroxy-3-cyclohexene-1-carboxylate + CO2, carbon dioxide  (chloroplast)
   Genes: At1g68890/At1g68900
   Note: Imported from aragem model, gpr from Uniprot

9. 2-succinyl-6-hydroxy-2,4-cyclohexadiene-1-carboxylate synthase, EC 4.2.99.20
   2-Succinyl-5-enolpyruvyl-6-hydroxy-3-cyclohexene-1-carboxylate + 0.316337 prot_Q15KI9 -> Pyruvate + H+, proton + (1R,6R)-6-Hydroxy-2-succinylcyclohexa-2,4-diene-1-carboxylate  (chloroplast)
   Genes: At1g68890/At1g68900
   Note: Imported from aragem model, gpr from Uniprot

10. (1R,6R)-6-hydroxy-2-succinylcyclohexa-2,4-diene-1-carboxylate hydrolyase (2-succinylbenzoate-forming), EC 4.2.1.113
   (1R,6R)-6-Hydroxy-2-succinylcyclohexa-2,4-diene-1-carboxylate + 0.433019 prot_Q15KI9 -> H2O, water + 2-Succinylbenzoate  (chloroplast)
   Genes: At1g68890/At1g68900
   Note: Imported from aragem model, gpr from Uniprot